One subsystem of 412419.20 (emmamglass/PATHGENN), a genome-scale metabolic model of Borrelia duttonii Ly: 3 reactions and 3 genes.
The model file names no subsystems; reactions are grouped by the subsystem or pathway that their identifiers have in BiGG, VMH, KEGG or MetaCyc, so a group may be only a fragment of its pathway.
Identifiers like bdu:BDU_590 are KEGG genes, often of other species, which seem to stand in for this genome's matching genes.

1. PTAALT-RXN, EC 2.3.1.-, 2.3.1.222, 2.3.1.8
   Propionyl-CoA + Phosphate <=> Propionyl phosphate + CoA  (cytosol)
   Genes: bdu:BDU_590

2. ATP:propanoate phosphotransferase, EC 2.7.2.1, 2.7.2.15
   Propionate + ATP <=> ADP + Propionyl phosphate  (cytosol)
   Genes: bdu:BDU_626

3. 2-Hydroxybutyrate:NAD+ oxidoreductase, EC 1.1.1.27
   2-Hydroxybutyrate + NAD <=> 2-Oxobutyrate + NADH + H+  (cytosol)
   Genes: bdu:BDU_90

Subsystem: Propanoate metabolism